Pantothenate and CoA biosynthesis in an organism or community that the file does not name
Subsystem of iJM658 (AndrasHartmann/OptPipe), a genome-scale metabolic model of an organism or community that the file does not name. It holds 10 reactions.
The model file names no subsystems; reactions are grouped by the subsystem or pathway that their identifiers have in BiGG, VMH, KEGG or MetaCyc, so a group may be only a fragment of its pathway.

1. acetolactate synthase
   H+ + 2 Pyruvate → CO2 + (S)-2-Acetolactate  (cytoplasm)

2. 3-methyl-2-oxobutanoate hydroxymethyltransferase
   H2O + 5,10-Methylenetetrahydrofolate + 3-Methyl-2-oxobutanoic acid → Tetrahydrofolate + 2-Dehydropantoate  (cytoplasm)

3. 2-dehydropantoate 2-reductase (panE, apbA)
   H+ + NADPH + 2-Dehydropantoate → NADP+ + (R)-Pantoate  (cytoplasm)

4. pantothenate kinase
   ATP + Pantothenate → ADP + H+ + D-4'-Phosphopantothenate  (cytoplasm)

5. phosphopantothenate-cysteine ligase
   CTP + L-Cysteine + D-4'-Phosphopantothenate → H+ + Diphosphate + CMP + (R)-4'-Phosphopantothenoyl-L-cysteine  (cytoplasm)

6. phosphopantothenoylcysteine decarboxylase
   H+ + (R)-4'-Phosphopantothenoyl-L-cysteine → CO2 + Pantetheine 4'-phosphate  (cytoplasm)

7. pantetheine-phosphate adenylyltransferase
   ATP + H+ + Pantetheine 4'-phosphate → Diphosphate + Dephospho-CoA  (cytoplasm)

8. dephospho-CoA kinase (coaE)
   ATP + Dephospho-CoA → ADP + H+ + CoA  (cytoplasm)

9. phosphopantothenoylcysteine decarboxylase / phosphopantothenate--cysteine ligase
   ATP + L-Cysteine + D-4'-Phosphopantothenate → H+ + Diphosphate + AMP + (R)-4'-Phosphopantothenoyl-L-cysteine  (cytoplasm)

10. pantetheine kinase
   ATP + Pantetheine → ADP + H+ + Pantetheine 4'-phosphate  (cytoplasm)